Escherichia sp. 1_1_43 (cgj-tang/MAMBO_MCMC_run): Exchange/demand reaction
Organism: Escherichia sp.
10 reactions and 78 genes.
The model file names no subsystems; reactions are grouped by the subsystem or pathway that their identifiers have in BiGG, VMH, KEGG or MetaCyc, so a group may be only a fragment of its pathway.

1. DM atp(c)
   ATP + H2O → ADP + H+ + phosphate  (cytosol)

2. DNA replication
   → DNA replication  (cytosol)
   Genes: 0000000.0.peg.1022 [g540] and 0000000.0.peg.1776 [g541] and 0000000.0.peg.1778 [g542] and 0000000.0.peg.1779 [g543] and 0000000.0.peg.1879 [g544] and 0000000.0.peg.2041 [g545] and 0000000.0.peg.267 [g546] and 0000000.0.peg.334 [g547] and 0000000.0.peg.976 [g548] and 0000000.0.peg.985 [g549]

3. Protein biosynthesis
   → Protein biosynthesis  (cytosol)
   Genes: 0000000.0.peg.102 [g550] and 0000000.0.peg.1021 [g551] and 0000000.0.peg.1107 [g552] and 0000000.0.peg.1126 [g553] and 0000000.0.peg.1127 [g554] and 0000000.0.peg.1169 [g555] and 0000000.0.peg.1170 [g556] and 0000000.0.peg.1237 [g557] and 0000000.0.peg.1330 [g558] and 0000000.0.peg.1336 [g559] and 0000000.0.peg.1338 [g560] and 0000000.0.peg.1339 [g561] and 0000000.0.peg.1340 [g562] and 0000000.0.peg.1341 [g563] and 0000000.0.peg.1343 [g564] and 0000000.0.peg.1344 [g565] and 0000000.0.peg.1345 [g566] and 0000000.0.peg.1346 [g567] and 0000000.0.peg.1347 [g568] and 0000000.0.peg.1348 [g569] and 0000000.0.peg.1349 [g570] and 0000000.0.peg.1350 [g571] and 0000000.0.peg.1351 [g572] and 0000000.0.peg.1352 [g573] and 0000000.0.peg.1353 [g574] and 0000000.0.peg.1354 [g575] and 0000000.0.peg.1355 [g576] and 0000000.0.peg.1356 [g577] and 0000000.0.peg.1357 [g578] and 0000000.0.peg.1358 [g579] and 0000000.0.peg.1359 [g580] and 0000000.0.peg.1360 [g581] and 0000000.0.peg.1361 [g582] and 0000000.0.peg.1362 [g583] and 0000000.0.peg.1363 [g584] and 0000000.0.peg.1383 [g585] and 0000000.0.peg.1384 [g586] and 0000000.0.peg.1427 [g587] and 0000000.0.peg.1619 [g588] and 0000000.0.peg.1620 [g589] and 0000000.0.peg.1701 [g590] and 0000000.0.peg.1702 [g591] and 0000000.0.peg.1780 [g592] and 0000000.0.peg.2042 [g593] and 0000000.0.peg.2083 [g594] and 0000000.0.peg.2084 [g595] and 0000000.0.peg.2085 [g596] and 0000000.0.peg.251 [g597] and 0000000.0.peg.271 [g598] and 0000000.0.peg.278 [g599] and 0000000.0.peg.412 [g600] and 0000000.0.peg.486 [g601] and 0000000.0.peg.488 [g602] and 0000000.0.peg.489 [g603] and 0000000.0.peg.542 [g604] and 0000000.0.peg.618 [g605] and 0000000.0.peg.621 [g606] and 0000000.0.peg.676 [g607] and 0000000.0.peg.99 [g608]

4. RNA transcription
   → RNA transcription  (cytosol)
   Genes: 0000000.0.peg.1011 [g613] and 0000000.0.peg.1024 [g614] and 0000000.0.peg.1111 [g615] and 0000000.0.peg.1337 [g616] and 0000000.0.peg.1671 [g617] and 0000000.0.peg.1781 [g618] and 0000000.0.peg.2086 [g619] and 0000000.0.peg.2087 [g620] and 0000000.0.peg.619 [g621]

Boundary reactions, cytosol, leaves the system: 4-Hydroxy-benzyl alcohol; 5-deoxyribose; Hydroquinone.

Boundary reactions, cytosol, both ways: 4,5-dihydroxy-2,3-pentanedione.

Boundary reactions, extracellular, leaves the system: D-Galactarate; Lead.